Bile acid metabolism in Homo sapiens
Subsystem of HeartModel (csbl/Jenior_RIPTiDe_2020), a genome-scale metabolic model of Homo sapiens. It holds 97 reactions and 47 genes.

1. RCR10219, EC 3.1.2.2
   chenodeoxycholoyl-CoA + H2O → chenodeoxycholic acid + CoA  (cytosol)
   Genes: ACOT7 or BAAT or ACOT2 or ACOT4 or ACOT1 or ACOT6

2. RCR10220, EC 6.2.1.7
   AMP + chenodeoxycholoyl-CoA + PPi ⇌ ATP + chenodeoxycholic acid + CoA  (cytosol)
   Genes: SLC27A5 or SLC27A2

3. RCR10221, EC 1.13.11.20
   cysteine + O2 → 3-sulfinoalanine  (cytosol)
   Genes: CDO1

4. RCR13688
   2 3-sulfinoalanine + O2 → 2 L-cysteate  (cytosol)

5. RCR13689, EC 4.1.1.15, 4.1.1.29
   L-cysteate → CO2 + taurine  (cytosol)
   Genes: GAD1 or CSAD or GAD2

6. RCR13613, EC 2.3.1.65
   choloyl-CoA + taurine → CoA + taurocholate  (cytosol)
   Genes: BAAT
   Evidence: PMID 10884298, 12239217, 12543708, 15026425, 3741411, 6884990

7. RCR13632, EC 2.3.1.65
   chenodeoxycholoyl-CoA + taurine → CoA + taurochenodeoxycholate  (cytosol)
   Genes: BAAT
   Evidence: PMID 11980911

8. RCR13683, EC 2.3.1.65
   CoA + taurodeoxycholate ⇌ deoxycholoyl-CoA + taurine  (cytosol)
   Genes: BAAT

9. RCR14642, EC 1.8.1.3
   H+ + NADH + taurine ⇌ H2O + hypotaurine + NAD+  (cytosol)
   Evidence: PMID 13979247, 16680556, 7295801

10. RCR14643, EC 1.13.11.19
   cysteamine + O2 ⇌ hypotaurine  (cytosol)
   Genes: ADO

11. RCR90110
   taurine + hyocholoyl-CoA → CoA + taurohyocholic acid  (cytosol)
   Evidence: PMID 12810727, 6884990

12. RCR14641, EC 4.1.1.15, 4.1.1.29
   3-sulfinoalanine → CO2 + hypotaurine  (cytosol)
   Genes: GAD1 or CSAD or GAD2

13. RCR10392, EC 1.14.13.15
   5beta-cholestane-3alpha,7alpha,12alpha,26-tetrol + NAD+ → 3alpha,7alpha,12alpha-trihydroxy-5beta-cholestan-26-al + H+ + NADH  (mitochondrion)
   Genes: CYP27A1

14. RCR10912, EC 1.14.13.15
   3alpha,7alpha,12alpha-trihydroxy-5beta-cholestan-26-al + H+ + NADH + O2 → 3alpha,7alpha,12alpha-trihydroxy-5beta-cholestanate + H2O + NAD+  (mitochondrion)
   Genes: CYP27A1

15. RCR10913, EC 1.14.13.15
   3alpha,7alpha,12alpha-trihydroxy-5beta-cholestan-26-al + H+ + NADPH + O2 → 3alpha,7alpha,12alpha-trihydroxy-5beta-cholestanate + H2O + NADP+  (mitochondrion)
   Genes: CYP27A1

16. RCR10393, EC 1.14.13.15
   5beta-cholestane-3alpha,7alpha,12alpha,26-tetrol + NADP+ → 3alpha,7alpha,12alpha-trihydroxy-5beta-cholestan-26-al + H+ + NADPH  (mitochondrion)
   Genes: CYP27A1

17. RCR10397
   2 3-sulfinoalanine + O2 → 2 L-cysteate  (mitochondrion)

18. RCR10915, EC 5.1.99.4
   25(R)THCA-CoA → 25(S)THCA-CoA  (compartment p)
   Genes: AMACR

19. RCR10917, EC 1.3.3.6, 1.17.99.-
   25(S)THCA-CoA + O2 → 3alpha,7alpha,12alpha-trihydroxy-5beta-cholest-24-enoyl-CoA + H2O2  (compartment p)
   Genes: ACOX1 or ACOX3

20. RCR10918, EC 4.2.1.107
   3alpha,7alpha,12alpha-trihydroxy-5beta-cholest-24-enoyl-CoA + H2O → (24R,25R)3alpha,7alpha,12alpha,24-tetrahydroxy-5beta-cholestanoyl-CoA  (compartment p)
   Genes: EHHADH and HSD17B4 and ACAA1

21. RCR13608, EC 1.1.1.35, 1.1.1.211
   (24R,25R)3alpha,7alpha,12alpha,24-tetrahydroxy-5beta-cholestanoyl-CoA + NAD+ → 3alpha,7alpha,12alpha-trihydroxy-5beta-24-oxocholestanoyl-CoA + H+ + NADH  (compartment p)
   Genes: EHHADH and HSD17B4 and ACAA1

22. RCR13609, EC 2.3.1.176, 2.3.1.16
   3alpha,7alpha,12alpha-trihydroxy-5beta-24-oxocholestanoyl-CoA + CoA → choloyl-CoA + propanoyl-CoA  (compartment p)
   Genes: MYO5B and ACAA1

23. RCR10921, EC 1.14.13.15
   5beta-cholestane-3alpha,7alpha-diol + H+ + NADPH + O2 → 5beta-cholestane-3alpha,7alpha,26-triol + H2O + NADP+  (mitochondrion)
   Genes: CYP27A1

24. RCR13618, EC 1.14.13.15
   5beta-cholestane-3alpha,7alpha,26-triol + NADP+ → 3alpha,7alpha-dihydroxy-5beta-cholestan-26-al + H+ + NADPH  (mitochondrion)
   Genes: CYP27A1

25. RCR13623, EC 1.14.13.15
   3alpha,7alpha-dihydroxy-5beta-cholestan-26-al + H+ + NADPH + O2 → 3alpha,7alpha-dihydroxy-5beta-cholestanate + H2O + NADP+  (mitochondrion)
   Genes: CYP27A1

26. RCR13599, EC 1.14.13.17
   cholesterol + H+ + NADPH + O2 → 7alpha-hydroxycholesterol + H2O + NADP+  (endoplasmic reticulum)
   Genes: CYP7A1

27. RCR13600, EC 1.1.1.181
   7alpha-hydroxycholesterol + NADP+ → 7alpha-hydroxycholest-4-en-3-one + H+ + NADPH  (endoplasmic reticulum)
   Genes: HSD3B7

28. RCR13601, EC 1.14.13.95
   7alpha-hydroxycholest-4-en-3-one + H+ + NADPH + O2 → 7alpha,12alpha-dihydroxycholest-4-en-3-one + H2O + NADP+  (endoplasmic reticulum)
   Genes: CYP8B1

29. RCR14625, EC 1.14.13.95
   7alpha-hydroxycholest-4-en-3-one + H+ + NADH + O2 → 7alpha,12alpha-dihydroxycholest-4-en-3-one + H2O + NAD+  (endoplasmic reticulum)
   Genes: CYP8B1

30. RCR14624, EC 1.1.1.181
   7alpha-hydroxycholesterol + NAD+ → 7alpha-hydroxycholest-4-en-3-one + H+ + NADH  (endoplasmic reticulum)
   Genes: HSD3B7
   Evidence: PMID 10599696, 11067870, 11454857, 1401999

31. RCR13602, EC 1.3.1.3, 1.3.99.6
   7alpha,12alpha-dihydroxycholest-4-en-3-one + H+ + NADPH → 7alpha,12alpha-dihydroxy-5beta-cholestan-3-one + NADP+  (cytosol)
   Genes: AKR1D1

32. RCR10908, EC 1.1.1.50
   7alpha,12alpha-dihydroxy-5beta-cholestan-3-one + H+ + NADH → 5beta-cholestan-3alpha,7alpha,12alpha-triol + NAD+  (cytosol)
   Genes: AKR1C4
   Evidence: PMID 12943710, 7998972

33. RCR13604, EC 1.14.13.15
   5beta-cholestan-3alpha,7alpha,12alpha-triol + H+ + NADPH + O2 → 5beta-cholestane-3alpha,7alpha,12alpha,26-tetrol + H2O + NADP+  (cytosol)
   Genes: CYP27A1
   Evidence: PMID 1591235, 271969, 4026854, 7077149

34. RCR10910, EC 1.14.13.15
   5beta-cholestane-3alpha,7alpha,12alpha,26-tetrol + NAD+ → 3alpha,7alpha,12alpha-trihydroxy-5beta-cholestan-26-al + H+ + NADH  (cytosol)
   Genes: CYP27A1

35. RCR10911, EC 1.14.13.15
   3alpha,7alpha,12alpha-trihydroxy-5beta-cholestan-26-al + H2O + NAD+ → 3alpha,7alpha,12alpha-trihydroxy-5beta-cholestanate + H+ + NADH  (cytosol)
   Genes: CYP27A1
   Evidence: PMID 1591235, 5723340, 5914340

36. RCR10394, EC 6.2.1.7
   3alpha,7alpha,12alpha-trihydroxy-5beta-cholestanate + ATP + CoA → 25(R)THCA-CoA + AMP + PPi  (cytosol)
   Genes: SLC27A5 or SLC27A2

37. RCR13603, EC 1.1.1.50, 1.1.1.213
   7alpha,12alpha-dihydroxy-5beta-cholestan-3-one + H+ + NADPH → 5beta-cholestan-3alpha,7alpha,12alpha-triol + NADP+  (cytosol)
   Genes: AKR1C4
   Evidence: PMID 1591235, 3459552, 12943710, 7998972

38. RCR13606, EC 5.1.99.4
   25(R)THCA-CoA → 25(S)THCA-CoA  (mitochondrion)
   Genes: AMACR

39. RCR13607, EC 1.3.3.6, 1.17.99.-
   25(S)THCA-CoA + O2 → 3alpha,7alpha,12alpha-trihydroxy-5beta-cholest-24-enoyl-CoA + H2O2  (mitochondrion)
   Genes: ACOX1 or ACOX3

40. RCR13610, EC 2.3.1.176, 2.3.1.16
   3alpha,7alpha,12alpha-trihydroxy-5beta-24-oxocholestanoyl-CoA + CoA → choloyl-CoA + propanoyl-CoA  (mitochondrion)
   Genes: MYO5B and ACAA1

41. RCR14640, EC 3.1.2.2
   H2O + propanoyl-CoA → CoA + propanoate  (mitochondrion)
   Genes: ACOT7 or BAAT or ACOT2 or ACOT4 or ACOT1 or ACOT6

42. RCR13614, EC 1.3.1.3, 1.3.99.6
   7alpha-hydroxycholest-4-en-3-one + H+ + NADPH → 7alpha-hydroxy-5beta-cholestan-3-one + NADP+  (cytosol)
   Genes: AKR1D1

43. RCR10920, EC 1.1.1.50
   7alpha-hydroxy-5beta-cholestan-3-one + H+ + NADH → 5beta-cholestane-3alpha,7alpha-diol + NAD+  (cytosol)
   Genes: AKR1C4
   Evidence: PMID 12943710, 7998972

44. RCR13616, EC 1.14.13.15
   5beta-cholestane-3alpha,7alpha-diol + H+ + NADPH + O2 → 5beta-cholestane-3alpha,7alpha,26-triol + H2O + NADP+  (cytosol)
   Genes: CYP27A1

45. RCR13617, EC 1.1.1.1
   3alpha,7alpha-dihydroxy-5beta-cholestan-26-al + H+ + NADH ⇌ 5beta-cholestane-3alpha,7alpha,26-triol + NAD+  (cytosol)
   Genes: ADH5 or ADH7 or ADHFE1 or ADH6 or ADH4 or ADH1B or ADH1C or ADH1A
   Evidence: PMID 5487878, 6338006, 6379302

46. RCR13615, EC 1.1.1.213, 1.1.1.50
   7alpha-hydroxy-5beta-cholestan-3-one + H+ + NADPH → 5beta-cholestane-3alpha,7alpha-diol + NADP+  (cytosol)
   Genes: AKR1C4
   Evidence: PMID 1554355, 1591235, 3459552, 12943710, 7998972

47. RCR13619, EC 1.14.13.15
   5beta-cholestane-3alpha,7alpha-diol + H+ + NADPH + O2 → 5beta-cholestane-3alpha,7alpha,27-triol + H2O + NADP+  (mitochondrion)
   Genes: CYP27A1

48. RCR13620, EC 1.14.13.15
   5beta-cholestane-3alpha,7alpha,27-triol + NAD+ → 3alpha,7alpha-dihydroxy-5beta-cholestan-27-al + H+ + NADH  (mitochondrion)
   Genes: CYP27A1

49. RCR13621, EC 1.14.13.15
   3alpha,7alpha-dihydroxy-5beta-cholestan-27-al + H2O + NADP+ → 3alpha,7alpha-dihydroxy-5beta-cholestanate + H+ + NADPH  (mitochondrion)
   Genes: CYP27A1

50. RCR13622, EC 1.2.1.3
   3alpha,7alpha-dihydroxy-5beta-cholestan-26-al + H2O + NAD+ ⇌ 3alpha,7alpha-dihydroxy-5beta-cholestanate + H+ + NADH  (cytosol)
   Genes: ALDH2 or ALDH9A1 or ALDH3A2 or ALDH7A1 or ALDH1B1
   Evidence: PMID 11182138, 8155713, 9538213

51. RCR13624, EC 6.2.1.28, 6.2.1.7
   3alpha,7alpha-dihydroxy-5beta-cholestanate + ATP + CoA → 25(R)DHCA-CoA + AMP + PPi  (cytosol)
   Genes: SLC27A5 or SLC27A2

52. RCR13626, EC 6.2.1.28, 6.2.1.7
   3alpha,7alpha-dihydroxy-5beta-cholestanate + ATP + CoA → 25(R)DHCA-CoA + AMP + PPi  (compartment p)
   Genes: SLC27A5 or SLC27A2
   Evidence: PMID 10479480

53. RCR13627, EC 5.1.99.4
   25(R)DHCA-CoA ⇌ 25(S)DHCA-CoA  (compartment p)
   Genes: AMACR

54. RCR13628, EC 1.17.99.3
   25(S)DHCA-CoA + O2 → 3alpha,7alpha-dihydroxy-5beta-cholest-24-enoyl-CoA + H2O2  (compartment p)
   Genes: ACOX2

55. RCR13629, EC 4.2.1.107
   3alpha,7alpha-dihydroxy-5beta-cholest-24-enoyl-CoA + H2O → (24R,25R)3alpha,7alpha,24-trihydroxy-5beta-cholestanoyl-CoA  (compartment p)
   Genes: EHHADH and HSD17B4 and ACAA1

56. RCR13630, EC 4.2.1.107
   (24R,25R)3alpha,7alpha,24-trihydroxy-5beta-cholestanoyl-CoA + NAD+ → 3alpha,7alpha-dihydroxy-24-oxo-5beta-cholestanoyl coa + H+ + NADH  (compartment p)
   Genes: EHHADH and HSD17B4 and ACAA1

57. RCR13631, EC 2.3.1.176, 2.3.1.154
   3alpha,7alpha-dihydroxy-24-oxo-5beta-cholestanoyl coa + CoA → chenodeoxycholoyl-CoA + propanoyl-CoA  (compartment p)
   Genes: MYO5B and ACAA1

58. RCR13634, EC 1.14.13.98
   cholesterol + H+ + NADPH + O2 → 24-hydroxycholesterol + H2O + NADP+  (cytosol)
   Genes: CYP46A1

59. RCR13635, EC 1.14.13.99
   24-hydroxycholesterol + H+ + NADPH + O2 → cholest-5-ene-3beta,7alpha,24(S)-triol + H2O + NADP+  (cytosol)
   Genes: CYP39A1

60. RCR13636, EC 1.1.1.181
   cholest-5-ene-3beta,7alpha,24(S)-triol + NAD+ → 4-cholesten-7alpha,24(S)-diol-3-one + H+ + NADH  (cytosol)
   Genes: HSD3B7

61. RCR13637, EC 1.14.13.95
   4-cholesten-7alpha,24(S)-diol-3-one + H+ + NADPH + O2 → 4-cholesten-7alpha,12alpha,24(S)-triol-3-one + H2O + NADP+  (cytosol)
   Genes: CYP8B1

62. RCR13638, EC 1.3.1.3
   4-cholesten-7alpha,12alpha,24(S)-triol-3-one + H+ + NADPH → 5beta-cholestan-7alpha,12alpha,24(S)-triol-3-one + NADP+  (cytosol)
   Genes: AKR1D1

63. RCR13640, EC 1.1.1.50
   5beta-cholestan-7alpha,12alpha,24(S)-triol-3-one + H+ + NADPH → 5beta-cholestan-3alpha,7alpha,12alpha,24(S)-tetrol + NADP+  (cytosol)
   Genes: AKR1C4
   Evidence: PMID 12943710, 7998972

64. RCR13639, EC 1.3.1.3
   4-cholesten-7alpha,24(S)-diol-3-one + H+ + NADPH → 5beta-cholestan-7alpha,24(S)-diol-3-one + NADP+  (cytosol)
   Genes: AKR1D1

65. RCR13641, EC 1.1.1.50
   5beta-cholestan-7alpha,24(S)-diol-3-one + H+ + NADPH → 5beta-cholestan-3alpha,7alpha,24(S)-triol + NADP+  (cytosol)
   Genes: AKR1C4
   Evidence: PMID 12943710, 7998972

66. RCR13642, EC 1.14.13.15
   5beta-cholestan-3alpha,7alpha,12alpha,24(S)-tetrol + H+ + NADPH + O2 → 5beta-cholestan-3alpha,7alpha,12alpha,24(S),27-pentol + H2O + NADP+  (mitochondrion)
   Genes: CYP27A1

67. RCR13644, EC 1.14.13.15
   5beta-cholestan-3alpha,7alpha,12alpha,24(S),27-pentol + NADPH + O2 → 3alpha,7alpha,12alpha,24(S)-tetrahydroxy-5beta-cholestan-27-al + H+ + H2O + NADP+  (mitochondrion)
   Genes: CYP27A1

68. RCR13646, EC 1.14.13.15
   3alpha,7alpha,12alpha,24(S)-tetrahydroxy-5beta-cholestan-27-al + 3 H+ + NADPH + O2 → H2O + NADP+ + tetraHCA  (mitochondrion)
   Genes: CYP27A1

69. RCR13643, EC 1.14.13.15
   5beta-cholestan-3alpha,7alpha,24(S)-triol + H+ + NADPH + O2 → 5beta-cholestan-3alpha,7alpha,24(S),27-tetrol + H2O + NADP+  (mitochondrion)
   Genes: CYP27A1

70. RCR13645, EC 1.14.13.15
   5beta-cholestan-3alpha,7alpha,24(S),27-tetrol + NADPH + O2 → 3alpha,7alpha,24(S)-trihydroxy-5beta-cholestan-27-al + H+ + H2O + NADP+  (mitochondrion)
   Genes: CYP27A1

71. RCR13647, EC 1.14.13.15
   3alpha,7alpha,24(S)-trihydroxy-5beta-cholestan-27-al + H+ + NADPH + O2 → 3,7,24THCA + H2O + NADP+  (mitochondrion)
   Genes: CYP27A1

72. RCR13648, EC 6.2.1.7
   ATP + CoA + tetraHCA → 25(R)TetraHCA-CoA + AMP + H2O + PPi  (cytosol)
   Genes: SLC27A5 or SLC27A2

73. RCR13649, EC 6.2.1.7
   3,7,24THCA + ATP + CoA + 2 H+ → 3,7,24THCA-CoA + AMP + H2O + PPi  (cytosol)
   Genes: SLC27A5 or SLC27A2

74. RCR13650, EC 5.1.99.4
   25(R)TetraHCA-CoA → (24R,25R)3alpha,7alpha,12alpha,24-tetrahydroxy-5beta-cholestanoyl-CoA  (compartment p)
   Genes: AMACR

75. RCR13651, EC 5.1.99.4
   3,7,24THCA-CoA → (24R,25R)3alpha,7alpha,24-trihydroxy-5beta-cholestanoyl-CoA  (compartment p)
   Genes: AMACR

76. RCR13652, EC 1.14.13.15
   cholesterol + H+ + NADPH + O2 → 27-hydroxycholesterol + H2O + NADP+  (mitochondrion)
   Genes: CYP27A1

77. RCR13653, EC 1.14.13.100
   27-hydroxycholesterol + H+ + NADPH + O2 → cholest-5-ene-3beta,7alpha,27-triol + H2O + NADP+  (cytosol)
   Genes: CYP7B1

78. RCR10923, EC 1.1.1.181
   cholest-5-ene-3beta,7alpha,27-triol + NAD+ → 4-cholesten-7alpha,27-diol-3-one + H+ + NADH  (cytosol)
   Genes: HSD3B7

79. RCR13654, EC 1.14.13.95
   4-cholesten-7alpha,27-diol-3-one + H+ + NADPH + O2 → 4-cholesten-7alpha,12alpha,27-triol-3-one + H2O + NADP+  (cytosol)
   Genes: CYP8B1

80. RCR13655, EC 1.3.1.3
   4-cholesten-7alpha,12alpha,27-triol-3-one + H+ + NADPH → 5beta-cholestan-7alpha,12alpha,27-triol-3-one + NADP+  (cytosol)
   Genes: AKR1D1

81. RCR13657, EC 1.1.1.50
   5beta-cholestan-7alpha,12alpha,27-triol-3-one + H+ + NADPH → 5beta-cholestane-3alpha,7alpha,12alpha,26-tetrol + NADP+  (cytosol)
   Genes: AKR1C4
   Evidence: PMID 12943710, 7998972

82. RCR13656, EC 1.3.1.3
   4-cholesten-7alpha,27-diol-3-one + H+ + NADPH → 5beta-cholestan-7alpha,27-diol-3-one + NADP+  (cytosol)
   Genes: AKR1D1

83. RCR13658, EC 1.1.1.50
   5beta-cholestan-7alpha,27-diol-3-one + H+ + NADPH → 5beta-cholestane-3alpha,7alpha,26-triol + NADP+  (cytosol)
   Genes: AKR1C4
   Evidence: PMID 12943710, 7998972

84. RCR13661, EC 1.14.99.38
   cholesterol + H+ + NADPH + O2 → 20-hydroxycholesterol + H2O + NADP+  (endoplasmic reticulum)
   Genes: CH25H

85. RCR14628, EC 1.1.1.145, 5.3.3.1
   20-hydroxycholesterol + NAD+ → 7alpha-hydroxycholest-4-en-3-one + H+ + NADH  (endoplasmic reticulum)
   Genes: HSD3B2 or HSD3B1

86. RCR13662, EC 1.14.99.38
   cholesterol + H+ + NADPH + O2 → 26-hydroxycholesterol + H2O + NADP+  (endoplasmic reticulum)
   Genes: CH25H

87. RCR14629
   26-hydroxycholesterol + NAD+ → 7alpha-hydroxycholest-4-en-3-one + H+ + NADH  (endoplasmic reticulum)

88. RCR13663, EC 1.14.99.38
   cholesterol + H+ + NADPH + O2 → 26-hydroxycholesterol + H2O + NADP+  (cytosol)
   Genes: CH25H

89. RCR13668, EC 1.14.13.-
   26-hydroxycholesterol + H+ + NADPH + O2 → cholest-5-ene-3beta,7alpha,27-triol + H2O + NADP+  (cytosol)
   Genes: CYP2E1 or CYP27A1
   Evidence: PMID 11067870, 11181760, 11454857

90. RCR13673, EC 1.14.13.15
   3alpha,7alpha,12alpha-trihydroxy-5beta-cholestan-27-al + H+ + NADH ⇌ 5beta-cholestane-3alpha,7alpha,12alpha,27-tetraol + NAD+  (mitochondrion)
   Genes: CYP27A1

91. RCR13672, EC 1.14.13.-
   5beta-cholestane-3alpha,7alpha,12alpha,27-tetraol + H+ + NADPH + O2 → 5beta-cholestane-3alpha,7alpha,12alpha,27,27-pentaol + H2O + NADP+  (mitochondrion)
   Genes: CYP2E1 or CYP27A1

92. RCR13674, EC 1.14.13.15
   3alpha,7alpha,12alpha-trihydroxy-5beta-cholestan-27-al + H2O ⇌ 5beta-cholestane-3alpha,7alpha,12alpha,27,27-pentaol  (mitochondrion)
   Genes: CYP27A1

93. RCR13680, EC 6.2.1.7
   deoxycholic acid + ATP + CoA → AMP + deoxycholoyl-CoA + PPi  (cytosol)
   Genes: SLC27A5 or SLC27A2

94. RCR90108, EC 6.2.1.7
   ATP + CoA + hyocholic acid → AMP + PPi + hyocholoyl-CoA  (cytosol)
   Evidence: PMID 12810727, 6884990

95. RCR90159, EC 1.14.13.97
   taurochenodeoxycholate → hyocholic acid  (compartment s)
   Evidence: PMID 20837534

96. RCR90180
   deoxycholic acid + ATP + CoA → AMP + deoxycholoyl-CoA + PPi  (cytosol)
   Genes: SLC27A5 or SLC27A2

97. RCR90184, EC 1.17.98.1
   taurocholate → deoxycholic acid  (compartment s)
   Evidence: PMID 20837534

Genes: ACOT7, BAAT, ACOT2, ACOT4, ACOT1, ACOT6, SLC27A5, SLC27A2, CDO1, CYP27A1, AKR1C4, AMACR, ACOX1, ACOX3, EHHADH, HSD17B4, ACAA1, HSD3B7, CYP7A1, CYP8B1, AKR1D1, MYO5B, ADH5, ADH7, ADHFE1, ADH6, ADH4, ADH1B, ADH1C, ADH1A, ALDH2, ALDH9A1, ALDH3A2, ALDH7A1, ALDH1B1, ACOX2, CYP46A1, CYP39A1, CYP7B1, CH25H, CYP2E1, GAD1, CSAD, GAD2, HSD3B2, HSD3B1, ADO